AGORA2 Staphylococcus epidermidis NIHLM040: Arginine and proline metabolism
Organism: Staphylococcus epidermidis NIHLM040
35 reactions and 54 genes.

reaction | equation | compartment | EC | gene rule | PMID
1-Pyrroline-4-hydroxy-2-carboxylate aminohydrolase (decyclizing) | 1-Pyrroline-4-hydroxy-2-carboxylate + H2O + H+ <=> 2,5-Dioxopentanoate + Ammonium | cytosol | 3.5.4.22 | HMPREF9986_RS08935 | -
5-deoxyadenosine nuclosidase | 5-Deoxyadenosine + H2O => 5-deoxyribose + Adenine | cytosol | - | - | -
acetylornithine transaminase | N(2)-acetyl-L-ornithine + 2-Oxoglutarate <=> 2-acetamido-5-oxopentanoate + L-glutamate | cytosol | 2.6.1.11 | 979208.3.384_7.peg | -
ornithine transacetylase | N(2)-acetyl-L-ornithine + L-glutamate <=> N-acetyl-L-glutamate(2-) + Ornithine | cytosol | 2.3.1.35 | 979208.3.114_17.peg or 979208.3.1567_17.peg or 979208.3.824_17.peg | -
acetylglutamate kinase | N-acetyl-L-glutamate(2-) + ATP => N-acetyl-L-gamma-glutamyl phosphate(3-) + ADP | cytosol | 2.7.2.8 | 979208.3.383_19_1.peg | -
L-Arginine:glycine amidinotransferase | 4-Aminobutanoate + L-arginine <=> 4-Guanidinobutanoate + Ornithine | cytosol | - | WP_002498015.1 or HMPREF9986_RS08900 | -
ornithine cyclodeaminase | Ornithine => Ammonium + L-proline | cytosol | 4.3.1.12 | 979208.3.739.peg | -
L-ProlineNADP+ 5-oxidoreductase | NADP+ + L-proline <=> 1-Pyrroline-5-carboxylate + 2 H+ + NADPH | cytosol | 1.5.1.2 | WP_002476800.1 or HMPREF9986_RS10110 | -
L-ProlineNAD+ 5-Oxidoreductase | NAD+ + L-proline => 1-Pyrroline-5-carboxylate + 2 H+ + NADH | cytosol | 1.5.1.2, 1.5.99.8 | HMPREF9986_RS10110 or WP_002476800.1 | -
Proline Dehydrogenase | FAD + L-proline => 1-Pyrroline-5-carboxylate + FADH2 + H+ | cytosol | 1.5.-.-, 1.5.99.8 | HMPREF9986_RS08955 | -
Adenosylmethionine Decarboxylase | S-Adenosyl-L-methionine + H+ => S-Adenosylmethioninamine + CO2 | cytosol | 4.1.1.50 | - | -
allophanate hydrolase | Allophanate + H2O + 3 H+ => 2 CO2 + 2 Ammonium | cytosol | 3.5.1.54 | (WP_002493511.1 or WP_002497953.1 or EQW00_RS10180 [WP_001830356.1] or WP_002497952.1) or ((HMPREF9986_RS02865 or HMPREF9986_RS09615) and (HMPREF9986_RS02870 or HMPREF9986_RS09620)) | -
amidase | 4-Guanidinobutanamide + H2O => 4-Guanidinobutanoate + Ammonium | cytosol | 3.5.1.4 | HMPREF9986_RS07660 | -
amidase | H2O + 2-Phenylacetamide => Ammonium + phenylacetate | cytosol | 3.5.1.4 | HMPREF9986_RS07660 | -
amidase | Acetamide + H2O => Acetate + Ammonium | cytosol | 3.5.1.4 | HMPREF9986_RS07660 | -
amidase | Acrylamide + H2O => acrylate + Ammonium | cytosol | 3.5.1.4 | HMPREF9986_RS07660 | -
Arginine deiminase | L-arginine + H2O => L-citrulline + Ammonium | cytosol | 3.5.3.6 | (HMPREF9986_RS11245 or arcA [WP_000249804.1] or HMPREF9986_RS01060 or WP_002474005.1) or (HMPREF9986_RS01060 or arcA [WP_000249804.1] or HMPREF9986_RS11245 or WP_002474005.1) | -
arginine decarboxylase | L-arginine + H+ => agmatinium(2+) + CO2 | cytosol | 4.1.1.19 | HMPREF9986_RS00805 | -
ATP:agmatine N4-phosphotransferase | agmatinium(2+) + ATP <=> ADP + 2 H+ + N4-Phosphoagmatine | cytosol | - | HMPREF9986_RS00655 | -
Carbamate kinase | ATP + CO2 + Ammonium <=> ADP + Carbamoyl phosphate + 2 H+ | cytosol | 2.7.2.2 | HMPREF9986_RS01040 or WP_002498813.1 or HMPREF9986_RS07990 or WP_002498093.1 | -
N-acetylornithine carbamoyltransferase | N(2)-acetyl-L-ornithine + Carbamoyl phosphate => N-Acetyl-L-citrulline + phosphate | cytosol | 2.1.3.9 | WP_002493660.1 or HMPREF9986_RS10835 | -
Creatinine iminohydrolase | creatinine + H2O + H+ <=> N-Methylhydantoin + Ammonium | cytosol | - | HMPREF9986_RS08945 | -
L-Erythro-4-Hydroxyglutamate:2-Oxoglutarate Aminotransferase | 2-Oxoglutarate + erythro-4-hydroxy-L-glutamate(1-) => 4-hydroxy-2-oxoglutarate(2-) + L-glutamate | cytosol | 2.6.1.1 | HMPREF9986_RS02105 | -
gamma-glutamyl-gamma aminobutyric acid dehydrogenase | gamma-glutamyl-gamma-butyraldehyde + H2O + NADP+ <=> gamma-glutamyl-gamma aminobutyric acid + 2 H+ + NADPH | cytosol | 1.2.1.- | WP_002473708.1 or HMPREF9986_RS10605 | -
Gamma-glutamyl-gamma aminobutyric acid dehydrogenase, NAD | gamma-glutamyl-gamma-butyraldehyde + H2O + NAD+ <=> gamma-glutamyl-gamma aminobutyric acid + 2 H+ + NADH | cytosol | 1.2.1.- | WP_002473708.1 or HMPREF9986_RS10605 | -
methylthioadenosine nucleosidase | 5-Methylthioadenosine + H2O => 5-Methylthio-D-ribose + Adenine | cytosol | 3.2.2.16 | HMPREF9986_RS09645 and HMPREF9986_RS09645 | -
Nitric Oxide Synthase (Intermediate Forming) | L-arginine + H+ + NADPH + O2 => H2O + NADP+ + N-(omega)-Hydroxyarginine | cytosol | 1.14.13.39 | HMPREF9986_RS02210 | -
N-(omega)-Hydroxyarginine,NADPH:oxygen oxidoreductase (nitric-oxide-forming) | NADPH + 2 N-(omega)-Hydroxyarginine + 2 O2 => 2 L-citrulline + 2 H2O + H+ + NADP+ + 2 Nitric oxide | cytosol | 1.14.13.165 | HMPREF9986_RS02210 | -
Proline dehydrogenase (trans-4-Hydroxy-L-proline) | trans-4-hydroxy-L-proline + FAD <=> L-1-Pyrroline-3-hydroxy-5-carboxylate + FADH2 + H+ | cytosol | 1.5.99.8 | HMPREF9986_RS08955 or HMPREF9986_RS04750 | -
Spermidine:putrescine 4-aminobutyltransferase | Putrescine + Spermidine <=> trimethylenediaminium + Homospermidine | cytosol | - | WP_001831348.1 or HMPREF9986_RS07185 | -
Putrescine:putrescine 4-aminobutyltransferase (ammonia-forming) | 2 Putrescine <=> Homospermidine + Ammonium | cytosol | - | WP_001831348.1 or HMPREF9986_RS07185 | -
Succinylarginine dihydrolase | 2 H2O + 2 H+ + N2-Succinyl-L-arginine => CO2 + 2 Ammonium + N2-Succinyl-L-ornithine | cytosol | 2.6.1.69 | WP_002474005.1 or HMPREF9986_RS01060 or HMPREF9986_RS11245 or arcA [WP_000249804.1] | -
Spermidine acetyltransferase | Acetyl-CoA + Spermidine => N(1)-acetylspermidinium(2+) + CoA + H+ | cytosol | 2.3.1.57 | HMPREF9986_RS00800 or WP_001832188.1 | -
Spermidine acetyltransferase (N8) | Acetyl-CoA + Spermidine => CoA + H+ + N(8)-acetylspermidinium(2+) | cytosol | 2.3.1.57, 2.6.1.29 | HMPREF9986_RS00800 or WP_001832188.1 | -
urease | H2O + 2 H+ + Urea => CO2 + 2 Ammonium | cytosol | 3.5.1.5 | (HMPREF9986_RS03755 and HMPREF9986_RS03750 and HMPREF9986_RS03760) or (HMPREF9986_RS03780 and (HMPREF9986_RS03775 or WP_002498553.1) and (WP_002473888.1 or HMPREF9986_RS03770) and (ureE [WP_001832382.1] or HMPREF9986_RS03765)) | -

Genes: HMPREF9986_RS08935, 979208.3.383_19_1.peg, WP_002493660.1, HMPREF9986_RS10835, 979208.3.384_7.peg, WP_002493511.1, WP_002497953.1, EQW00_RS10180, WP_002497952.1, HMPREF9986_RS02865, HMPREF9986_RS09615, HMPREF9986_RS02870, HMPREF9986_RS09620, HMPREF9986_RS07660, WP_002498015.1, HMPREF9986_RS08900, HMPREF9986_RS11245, arcA, HMPREF9986_RS01060, WP_002474005.1, HMPREF9986_RS00805, HMPREF9986_RS00655, HMPREF9986_RS01040, WP_002498813.1, HMPREF9986_RS07990, WP_002498093.1, HMPREF9986_RS08945, HMPREF9986_RS02105, WP_002473708.1, HMPREF9986_RS10605, HMPREF9986_RS09645, HMPREF9986_RS02210, 979208.3.739.peg, 979208.3.114_17.peg, 979208.3.1567_17.peg, 979208.3.824_17.peg, WP_002476800.1, HMPREF9986_RS10110, HMPREF9986_RS08955, HMPREF9986_RS04750, WP_001831348.1, HMPREF9986_RS07185, HMPREF9986_RS00800, WP_001832188.1, HMPREF9986_RS03755, HMPREF9986_RS03750, HMPREF9986_RS03760, HMPREF9986_RS03780, HMPREF9986_RS03775, WP_002498553.1, WP_002473888.1, HMPREF9986_RS03770, ureE, HMPREF9986_RS03765